645463.57 (emmamglass/PATHGENN): Chloroalkane and chloroalkene degradation
Organism: Clostridioides difficile R20291
8 reactions and 10 genes.
The model file names no subsystems; reactions are grouped by the subsystem or pathway that their identifiers have in BiGG, VMH, KEGG or MetaCyc, so a group may be only a fragment of its pathway.
Gene identifiers with a prefix, such as toc:Toce_0214, appear to be sequence matches in KEGG and can belong to other species.

1. cis-3-Chloro-2-propene-1-ol:NAD+ oxidoreductase (rxn14089_c), EC 1.1.1.1
   cis-3-Chloro-2-propene-1-ol + NAD ⇌ cis-3-Chloroallyl aldehyde + NADH + H+  (cytosol)
   Genes: toc:Toce_0214 or cdc:CD196_2753 or cdc:CD196_0353 or pfu:PF0075 or pdc:CDIF630_03291

2. rxn06890 (rxn06890_c), EC 1.2.1.3
   H2O + cis-3-Chloroallyl aldehyde → cis-3-Chloroacrylic acid + 3 H+  (cytosol)
   Genes: cdc:CD196_2070

3. rxn03790 (rxn03790_c), EC 1.97.1.8
   PCE + H+ ⇌ TCE + Cl-  (cytosol)
   Genes: shal:SHALO_1495

4. rxn03792 (rxn03792_c), EC 1.97.1.8
   TCE + H+ ⇌ cis-1,2-Dichloroethene + Cl-  (cytosol)
   Genes: shal:SHALO_1495

5. rxn03791 (rxn03791_c), EC 1.97.1.8
   H+ + TCE ⇌ trans-1,2-Dichloroethene + Cl-  (cytosol)
   Genes: shal:SHALO_1495

6. Chloroacetaldehyde:NAD+ oxidoreductase (rxn03598_c), EC 1.2.1.-, 1.2.1.3
   2-Chloroethanal + H2O + NAD ⇌ Chloroacetic acid + NADH + 2 H+  (cytosol)
   Genes: cdc:CD196_2070

7. Reduced Ferredoxin:Acetylene Oxidoreductase (Atp-Hydrolysing) (rxn06926_c), EC 1.18.6.1
   Ethyne + H2O + ATP + H+ + Reducedferredoxin ⇌ Ethylene + ADP + Phosphate + Oxidizedferredoxin  (cytosol)
   Genes: metf:CFE53_03355 or mzi:HWN40_01995

8. Formaldehyde dehydrogenase (rxn33272_c), EC 1.2.1.46
   H2O + NAD + Formaldehyde ⇌ NADH + Formate + 2 H+  (cytosol)
   Genes: malk:MalAC0309_0109